Generic genome-scale metabolic model of Homo sapiens (saracardoso/Metabolic_Models): Keratan sulfate degradation
Organism: Homo sapiens
76 reactions and 13 genes.

reaction | equation | compartment | EC | gene rule | PMID
HMR_7373 | H2O + keratan sulfate I -> 6-deoxy-L-galactose + keratan sulfate I, degradation product 1 | extracellular | 3.2.1.51 | FUCA2 or FUCA1 | -
HMR_7375 | H2O + keratan sulfate I -> 6-deoxy-L-galactose + keratan sulfate I, degradation product 1 | lysosome | 3.2.1.51 | FUCA2 or FUCA1 | -
HMR_7376 | H2O + keratan sulfate I, degradation product 1 -> [protein]-L-asparagine + keratan sulfate I, degradation product 2 | lysosome | 3.5.1.26 | AGA | -
HMR_7377 | H2O + keratan sulfate I, degradation product 2 -> keratan sulfate I, degradation product 3 + N-acetylglucosamine | lysosome | 3.2.1.96 | ENGASE | -
HMR_7378 | H2O + keratan sulfate I, degradation product 3 -> keratan sulfate I, degradation product 4 + N-acetylneuraminate | lysosome | 3.1.6.4, 3.2.1.18, 3.2.1.23, 3.4.16.5 | CTSA and GALNS and GLB1 and NEU1 | -
HMR_7379 | H2O + keratan sulfate I, degradation product 4 -> H+ + keratan sulfate I, degradation product 5 + sulfate | lysosome | 3.1.6.4, 3.2.1.18, 3.2.1.23, 3.4.16.5 | CTSA and GALNS and GLB1 and NEU1 | -
HMR_7380 | 2 H2O + keratan sulfate I, degradation product 5 -> 2 galactose + keratan sulfate I, degradation product 6 | lysosome | 3.1.6.4, 3.2.1.18, 3.2.1.23, 3.4.16.5 | CTSA and GALNS and GLB1 and NEU1 | -
HMR_7381 | H2O + keratan sulfate I, degradation product 6 -> H+ + keratan sulfate I, degradation product 7 + sulfate | lysosome | 3.1.6.14 | GNS | -
HMR_7383 | 2 H2O + keratan sulfate I, degradation product 7 -> keratan sulfate I, degradation product 8 + 2 N-acetylglucosamine | lysosome | 3.2.1.52 | HEXB or HEXD or HEXA | -
HMR_7384 | H2O + keratan sulfate I, degradation product 8 -> galactose + keratan sulfate I, degradation product 9 | lysosome | 3.1.6.4, 3.2.1.18, 3.2.1.23, 3.4.16.5 | CTSA and GALNS and GLB1 and NEU1 | -
HMR_7385 | H2O + keratan sulfate I, degradation product 9 -> H+ + keratan sulfate I, degradation product 10 + sulfate | lysosome | 3.1.6.14 | GNS | -
HMR_7386 | H2O + keratan sulfate I, degradation product 10 -> keratan sulfate I, degradation product 11 + N-acetylglucosamine | lysosome | 3.2.1.52 | HEXB or HEXD or HEXA | -
HMR_7388 | H2O + keratan sulfate I, degradation product 11 -> galactose + keratan sulfate I, degradation product 12 | lysosome | 3.1.6.4, 3.2.1.18, 3.2.1.23, 3.4.16.5 | CTSA and GALNS and GLB1 and NEU1 | -
HMR_7389 | H2O + keratan sulfate I, degradation product 12 -> H+ + keratan sulfate I, degradation product 13 + sulfate | lysosome | 3.1.6.14 | GNS | -
HMR_7390 | H2O + keratan sulfate I, degradation product 13 -> keratan sulfate I, degradation product 14 + N-acetylglucosamine | lysosome | 3.2.1.52 | HEXB or HEXD or HEXA | -
HMR_7392 | H2O + keratan sulfate I, degradation product 14 -> galactose + keratan sulfate I, degradation product 15 | lysosome | 3.1.6.4, 3.2.1.18, 3.2.1.23, 3.4.16.5 | CTSA and GALNS and GLB1 and NEU1 | -
HMR_7393 | H2O + keratan sulfate I, degradation product 15 -> H+ + keratan sulfate I, degradation product 16 + sulfate | lysosome | 3.1.6.14 | GNS | -
HMR_7394 | H2O + keratan sulfate I, degradation product 16 -> keratan sulfate I, degradation product 17 + N-acetylglucosamine | lysosome | 3.2.1.52 | HEXB or HEXD or HEXA | -
HMR_7396 | H2O + keratan sulfate I, degradation product 17 -> galactose + keratan sulfate I, degradation product 18 | lysosome | 3.1.6.4, 3.2.1.18, 3.2.1.23, 3.4.16.5 | CTSA and GALNS and GLB1 and NEU1 | -
HMR_7397 | H2O + keratan sulfate I, degradation product 18 -> H+ + keratan sulfate I, degradation product 19 + sulfate | lysosome | 3.1.6.14 | GNS | -
HMR_7399 | H2O + keratan sulfate I, degradation product 19 -> keratan sulfate I, degradation product 20 + N-acetylglucosamine | lysosome | 3.2.1.52 | HEXB or HEXD or HEXA | -
HMR_7400 | H2O + keratan sulfate I, degradation product 20 -> galactose + keratan sulfate I, degradation product 21 | lysosome | 3.1.6.4, 3.2.1.18, 3.2.1.23, 3.4.16.5 | CTSA and GALNS and GLB1 and NEU1 | -
HMR_7401 | H2O + keratan sulfate I, degradation product 21 -> H+ + keratan sulfate I, degradation product 22 + sulfate | lysosome | 3.1.6.14 | GNS | -
HMR_7402 | H2O + keratan sulfate I, degradation product 22 -> keratan sulfate I, degradation product 23 + N-acetylglucosamine | lysosome | 3.2.1.52 | HEXB or HEXD or HEXA | -
HMR_7404 | H2O + keratan sulfate I, degradation product 23 -> galactose + keratan sulfate I, degradation product 24 | lysosome | 3.1.6.4, 3.2.1.18, 3.2.1.23, 3.4.16.5 | CTSA and GALNS and GLB1 and NEU1 | -
HMR_7405 | H2O + keratan sulfate I, degradation product 24 -> H+ + keratan sulfate I, degradation product 25 + sulfate | lysosome | 3.1.6.14 | GNS | -
HMR_7406 | H2O + keratan sulfate I, degradation product 25 -> keratan sulfate I, degradation product 26 + N-acetylglucosamine | lysosome | 3.2.1.52 | HEXB or HEXD or HEXA | -
HMR_7408 | H2O + keratan sulfate I, degradation product 26 -> galactose + keratan sulfate I, degradation product 27 | lysosome | 3.1.6.4, 3.2.1.18, 3.2.1.23, 3.4.16.5 | CTSA and GALNS and GLB1 and NEU1 | -
HMR_7409 | H2O + keratan sulfate I, degradation product 27 -> H+ + keratan sulfate I, degradation product 28 + sulfate | lysosome | 3.1.6.14 | GNS | -
HMR_7410 | H2O + keratan sulfate I, degradation product 28 -> keratan sulfate I, degradation product 29 + N-acetylglucosamine | lysosome | 3.2.1.52 | HEXB or HEXD or HEXA | -
HMR_7412 | H2O + keratan sulfate I, degradation product 29 -> galactose + keratan sulfate I, degradation product 30 | lysosome | 3.1.6.4, 3.2.1.18, 3.2.1.23, 3.4.16.5 | CTSA and GALNS and GLB1 and NEU1 | -
HMR_7413 | H2O + keratan sulfate I, degradation product 30 -> H+ + keratan sulfate I, degradation product 31 + sulfate | lysosome | 3.1.6.14 | GNS | -
HMR_7414 | H2O + keratan sulfate I, degradation product 31 -> keratan sulfate I, degradation product 32 + N-acetylglucosamine | lysosome | 3.2.1.52 | HEXB or HEXD or HEXA | -
HMR_7416 | H2O + keratan sulfate I, degradation product 32 -> galactose + keratan sulfate I, degradation product 33 | lysosome | 3.1.6.4, 3.2.1.18, 3.2.1.23, 3.4.16.5 | CTSA and GALNS and GLB1 and NEU1 | -
HMR_7417 | H2O + keratan sulfate I, degradation product 33 -> H+ + keratan sulfate I, degradation product 34 + sulfate | lysosome | 3.1.6.14 | GNS | -
HMR_7419 | H2O + keratan sulfate I, degradation product 34 -> keratan sulfate I, degradation product 35 + N-acetylglucosamine | lysosome | 3.2.1.52 | HEXB or HEXD or HEXA | -
HMR_7420 | H2O + keratan sulfate I, degradation product 35 -> galactose + keratan sulfate I, degradation product 36 | lysosome | 3.1.6.4, 3.2.1.18, 3.2.1.23, 3.4.16.5 | CTSA and GALNS and GLB1 and NEU1 | -
HMR_7421 | H2O + keratan sulfate I, degradation product 36 -> H+ + keratan sulfate I, degradation product 37 + sulfate | lysosome | 3.1.6.14 | GNS | -
HMR_7422 | H2O + keratan sulfate I, degradation product 37 -> keratan sulfate I, degradation product 38 + N-acetylglucosamine | lysosome | 3.2.1.52 | HEXB or HEXD or HEXA | -
HMR_7424 | H2O + keratan sulfate I, degradation product 38 -> galactose + keratan sulfate I, degradation product 39 | lysosome | 3.1.6.4, 3.2.1.18, 3.2.1.23, 3.4.16.5 | CTSA and GALNS and GLB1 and NEU1 | -
HMR_7425 | H2O + keratan sulfate I, degradation product 39 -> keratan sulfate I, degradation product 40 + N-acetylglucosamine | lysosome | 3.2.1.52 | HEXB or HEXD or HEXA | -
HMR_7426 | H2O + keratan sulfate I, degradation product 40 -> galactose + keratan sulfate I, degradation product 41 | lysosome | 3.1.6.4, 3.2.1.18, 3.2.1.23, 3.4.16.5 | CTSA and GALNS and GLB1 and NEU1 | -
HMR_7427 | H2O + keratan sulfate I, degradation product 41 -> (alpha-D-mannosyl)2-beta-D-mannosyl-N-acetylglucosamine + N-acetylglucosamine | lysosome | 3.2.1.52 | HEXB or HEXD or HEXA | -
HMR_7423 | 2 H2O + keratan sulfate I, degradation product 36 -> H+ + keratan sulfate I, degradation product 38 + N-acetylglucosamine + sulfate | lysosome | 3.2.1.52 | HEXB or HEXD or HEXA | -
HMR_7418 | 2 H2O + keratan sulfate I, degradation product 33 -> H+ + keratan sulfate I, degradation product 35 + N-acetylglucosamine + sulfate | lysosome | 3.2.1.52 | HEXB or HEXD or HEXA | -
HMR_7415 | 2 H2O + keratan sulfate I, degradation product 30 -> H+ + keratan sulfate I, degradation product 32 + N-acetylglucosamine + sulfate | lysosome | 3.2.1.52 | HEXB or HEXD or HEXA | -
HMR_7411 | 2 H2O + keratan sulfate I, degradation product 27 -> H+ + keratan sulfate I, degradation product 29 + N-acetylglucosamine + sulfate | lysosome | 3.2.1.52 | HEXB or HEXD or HEXA | -
HMR_7407 | 2 H2O + keratan sulfate I, degradation product 24 -> H+ + keratan sulfate I, degradation product 26 + N-acetylglucosamine + sulfate | lysosome | 3.2.1.52 | HEXB or HEXD or HEXA | -
HMR_7403 | 2 H2O + keratan sulfate I, degradation product 21 -> H+ + keratan sulfate I, degradation product 23 + N-acetylglucosamine + sulfate | lysosome | 3.2.1.52 | HEXB or HEXD or HEXA | -
HMR_7398 | 2 H2O + keratan sulfate I, degradation product 18 -> H+ + keratan sulfate I, degradation product 20 + N-acetylglucosamine + sulfate | lysosome | 3.2.1.52 | HEXB or HEXD or HEXA | -
HMR_7395 | 2 H2O + keratan sulfate I, degradation product 15 -> H+ + keratan sulfate I, degradation product 17 + N-acetylglucosamine + sulfate | lysosome | 3.2.1.52 | HEXB or HEXD or HEXA | -
HMR_7391 | 2 H2O + keratan sulfate I, degradation product 12 -> H+ + keratan sulfate I, degradation product 14 + N-acetylglucosamine + sulfate | lysosome | 3.2.1.52 | HEXB or HEXD or HEXA | -
HMR_7387 | 2 H2O + keratan sulfate I, degradation product 9 -> H+ + keratan sulfate I, degradation product 11 + N-acetylglucosamine + sulfate | lysosome | 3.2.1.52 | HEXB or HEXD or HEXA | -
HMR_7382 | 3 H2O + keratan sulfate I, degradation product 6 -> H+ + keratan sulfate I, degradation product 8 + 2 N-acetylglucosamine + sulfate | lysosome | 3.2.1.52 | HEXB or HEXD or HEXA | -
HMR_7455 | H2O + keratan sulfate II (core 2-linked) -> keratan sulfate II (core 2-linked), degradation product 1 + N-acetylneuraminate | lysosome | 3.1.6.4, 3.2.1.18, 3.2.1.23, 3.4.16.5 | CTSA and GALNS and GLB1 and NEU1 | -
HMR_7456 | H2O + keratan sulfate II (core 2-linked), degradation product 1 -> H+ + keratan sulfate II (core 2-linked), degradation product 2 + sulfate | lysosome | 3.1.6.4, 3.2.1.18, 3.2.1.23, 3.4.16.5 | CTSA and GALNS and GLB1 and NEU1 | -
HMR_7457 | 2 H2O + keratan sulfate II (core 2-linked), degradation product 2 -> 2 galactose + keratan sulfate II (core 2-linked), degradation product 3 | lysosome | 3.1.6.4, 3.2.1.18, 3.2.1.23, 3.4.16.5 | CTSA and GALNS and GLB1 and NEU1 | -
HMR_7458 | H2O + keratan sulfate II (core 2-linked), degradation product 3 -> H+ + keratan sulfate II (core 2-linked), degradation product 4 + sulfate | lysosome | 3.1.6.14 | GNS | -
HMR_7460 | H2O + keratan sulfate II (core 2-linked), degradation product 4 -> keratan sulfate II (core 2-linked), degradation product 5 + N-acetylglucosamine | lysosome | 3.2.1.52 | HEXB or HEXD or HEXA | -
HMR_7461 | H2O + keratan sulfate II (core 2-linked), degradation product 5 -> galactose + keratan sulfate II (core 2-linked), degradation product 6 | lysosome | 3.1.6.4, 3.2.1.18, 3.2.1.23, 3.4.16.5 | CTSA and GALNS and GLB1 and NEU1 | -
HMR_7462 | 2 H2O + keratan sulfate II (core 2-linked), degradation product 6 -> H+ + keratan sulfate II (core 2-linked), degradation product 8 + N-acetylglucosamine + sulfate | lysosome | 3.2.1.52 | HEXB or HEXD or HEXA | -
HMR_7465 | H2O + keratan sulfate II (core 2-linked), degradation product 8 -> galactose + keratan sulfate II (core 2-linked), degradation product 9 | lysosome | 3.1.6.4, 3.2.1.18, 3.2.1.23, 3.4.16.5 | CTSA and GALNS and GLB1 and NEU1 | -
HMR_7466 | H2O + keratan sulfate II (core 2-linked), degradation product 9 -> F1alpha + N-acetylglucosamine | lysosome | 3.2.1.52 | HEXB or HEXD or HEXA | -
HMR_7467 | F1alpha + H2O -> core 6 + galactose | lysosome | 3.1.6.4, 3.2.1.18, 3.2.1.23, 3.4.16.5 | CTSA and GALNS and GLB1 and NEU1 | -
HMR_7468 | core 6 + H2O -> N-acetylglucosamine + Tn-antigen | lysosome | - | - | -
HMR_7469: Alpha-N-Acetylgalactosaminidase | H+ + Tn-antigen + UDP -> [protein]-L-serine + UDP-N-acetyl-D-galactosamine | lysosome | 3.2.1.49 | NAGA | -
NAGA2ly: N-Acetylgalactosaminidase, Alpha- | H+ + Tn-antigen + UDP -> UDP-N-acetyl-D-galactosamine + Protein-Linked Serine Or Threonine Residue (O-Glycosylation Site) | lysosome | 3.2.1.49 | NAGA | 2174888, 2551294
HMR_7463 | H2O + keratan sulfate II (core 2-linked), degradation product 6 -> H+ + keratan sulfate II (core 2-linked), degradation product 7 + sulfate | lysosome | 3.1.6.14 | GNS | -
HMR_7464 | H2O + keratan sulfate II (core 2-linked), degradation product 7 -> keratan sulfate II (core 2-linked), degradation product 8 + N-acetylglucosamine | lysosome | 3.2.1.52 | HEXB or HEXD or HEXA | -
HMR_7459 | 2 H2O + keratan sulfate II (core 2-linked), degradation product 3 -> H+ + keratan sulfate II (core 2-linked), degradation product 5 + N-acetylglucosamine + sulfate | lysosome | 3.2.1.52 | HEXB or HEXD or HEXA | -
HMR_7484 | H2O + keratan sulfate II (core 4-linked) -> keratan sulfate II (core 4-linked), degradation product 1 + N-acetylneuraminate | lysosome | 3.1.6.4, 3.2.1.18, 3.2.1.23, 3.4.16.5 | CTSA and GALNS and GLB1 and NEU1 | -
HMR_7485 | H2O + keratan sulfate II (core 4-linked), degradation product 1 -> H+ + keratan sulfate II (core 4-linked), degradation product 2 + sulfate | lysosome | 3.1.6.4, 3.2.1.18, 3.2.1.23, 3.4.16.5 | CTSA and GALNS and GLB1 and NEU1 | -
HMR_7486 | 2 H2O + keratan sulfate II (core 4-linked), degradation product 2 -> 2 galactose + keratan sulfate II (core 4-linked), degradation product 3 | lysosome | 3.1.6.4, 3.2.1.18, 3.2.1.23, 3.4.16.5 | CTSA and GALNS and GLB1 and NEU1 | -
HMR_7487 | H2O + keratan sulfate II (core 4-linked), degradation product 3 -> H+ + keratan sulfate II (core 4-linked), degradation product 4 + sulfate | lysosome | 3.1.6.14 | GNS | -
HMR_7489 | 2 H2O + keratan sulfate II (core 4-linked), degradation product 4 -> keratan sulfate II (core 2-linked), degradation product 5 + 2 N-acetylglucosamine | lysosome | 3.2.1.52 | HEXB or HEXD or HEXA | -
HMR_7488 | 3 H2O + keratan sulfate II (core 4-linked), degradation product 3 -> H+ + keratan sulfate II (core 2-linked), degradation product 5 + 2 N-acetylglucosamine + sulfate | lysosome | 3.2.1.52 | HEXB or HEXD or HEXA | -

Genes: FUCA2, FUCA1, AGA, ENGASE, CTSA, GALNS, GLB1, NEU1, GNS, HEXB, HEXD, HEXA, NAGA